Glycerophospholipid metabolism in Staphylococcus aureus M0216
Subsystem of AGORA2 Staphylococcus aureus M0216, a genome-scale metabolic model of Staphylococcus aureus M0216, version 2.01. It holds 160 reactions and 22 genes.

1. 14-methyl-hexa-decanoyl-ACP[acyl-carrier-protein] transferase, EC 2.3.1.180
   14-methyl-hexa-decanoyl-ACP + CoA <-> acyl carrier protein + fa12coa,Anteiso-C17:0 CoA Anteisoheptadecanoyl-CoA  (cytosol)
   Genes: UGG_RS07475

2. 2-methylbutanoyl-CoA[acyl-carrier-protein] transferase, EC 2.3.1.180
   2-methylbutanoyl-CoA(4-) + acyl carrier protein <-> 2-methylbutanoyl-ACP,2-methylbutyryl-ACP + CoA  (cytosol)
   Genes: UGG_RS07475

3. 12-methyl-tetra-decanoyl-ACP[acyl-carrier-protein] transferase, EC 2.3.1.180
   12-methyl-tetra-decanoyl-ACP + CoA <-> acyl carrier protein + fa4coa,Anteiso-C15:0 CoA Anteisopentadecanoyl-CoA  (cytosol)
   Genes: UGG_RS07475

4. 2-methylpropionyl-CoA[acyl-carrier-protein] transferase, EC 2.3.1.180
   acyl carrier protein + isobutyryl-CoA(4-) <-> 2-methylpropionyl-ACP,isobutyryl-ACP + CoA  (cytosol)
   Genes: UGG_RS07475

5. 14-methyl-pentadecanoyl-ACP[acyl-carrier-protein] transferase, EC 2.3.1.180
   14-methyl-pentadecanoyl-ACP + CoA <-> acyl carrier protein + fa6coa,Iso-C16:0 CoA Isohexadecanoyl-CoA  (cytosol)
   Genes: UGG_RS07475

6. 15-methyl-hexa-decanoyl-ACP[acyl-carrier-protein] transferase, EC 2.3.1.180
   15-methyl-hexa-decanoyl-ACP + CoA <-> acyl carrier protein + fa11coa, Iso-C17:0 CoA Isoheptadecanoyl-CoA  (cytosol)
   Genes: UGG_RS07475

7. 13-methyl-tetra-decanoyl-ACP[acyl-carrier-protein] transferase, EC 2.3.1.180
   13-methyl-tetra-decanoyl-ACP + CoA <-> acyl carrier protein + fa3coa,Iso-C15:0 CoA Isopentadecanoyl-CoA  (cytosol)
   Genes: UGG_RS07475

8. 12-methyl-tridecanoyl-ACP[acyl-carrier-protein] transferase, EC 2.3.1.180
   12-methyl-tridecanoyl-ACP + CoA <-> acyl carrier protein + fa1coa,Iso-C14:0 CoA Isotetradecanoyl-CoA  (cytosol)
   Genes: UGG_RS07475

9. 3-methylbutanoyl-CoA[acyl-carrier-protein] transferase, EC 2.3.1.180
   acyl carrier protein + Isovaleryl-CoA <-> 3-methylbutanoyl-ACP,isovaleryl-ACP + CoA  (cytosol)
   Genes: UGG_RS07475

10. hexadecanoyl-ACP[acyl-carrier-protein] transferase, EC 2.3.1.180
   CoA + Palmitoyl-ACP (n-C16:0ACP) <-> acyl carrier protein + Palmitoyl-CoA (n-C16:0CoA)  (cytosol)
   Genes: UGG_RS07475

11. stearyl-ACP[acyl-carrier-protein] transferase, EC 2.3.1.180
   CoA + Octadecanoyl-ACP (n-C18:0ACP) <-> acyl carrier protein + Stearoyl-CoA (n-C18:0CoA)  (cytosol)
   Genes: UGG_RS07475

12. tetradecanoyl-ACP[acyl-carrier-protein] transferase, EC 2.3.1.180
   CoA + Myristoyl-ACP (n-C14:0ACP) <-> acyl carrier protein + Tetradecanoyl-CoA (n-C14:0CoA)  (cytosol)
   Genes: UGG_RS07475

13. myristoyl-1-acylglycerol-3-phosphate O-acyltransferase, EC 2.3.1.51
   1-tetradecanoyl-sn-glycerol 3-phosphate + Tetradecanoyl-CoA (n-C14:0CoA) -> CoA + 1,2-ditetradecanoyl-sn-glycerol 3-phosphate  (cytosol)
   Genes: UGG_RS09900

14. CDP-diacylglycerol synthetase (n-C14:0), EC 2.7.7.41
   CTP + H+ + 1,2-ditetradecanoyl-sn-glycerol 3-phosphate -> CDP-1,2-ditetradecanoylglycerol + Diphosphate  (cytosol)
   Genes: UGG_RS07635

15. Phosphatidylglycerol synthase (n-C14:0), EC 2.7.8.5
   CDP-1,2-ditetradecanoylglycerol + Glycerol 3-phosphate -> CMP + H+ + Phosphatidylglycerophosphate (ditetradecanoyl, n-C14:0)  (cytosol)
   Genes: UGG_RS07745

16. stearoyl-1-acylglycerol-3-phosphate O-acyltransferase, EC 2.3.1.51
   1-octadecanoyl-sn-glycerol 3-phosphate + Stearoyl-CoA (n-C18:0CoA) -> CoA + 1,2-dioctadecanoyl-sn-glycerol 3-phosphate  (cytosol)
   Genes: UGG_RS09900

17. CDP-diacylglycerol synthetase (n-C18:0), EC 2.7.7.41
   CTP + H+ + 1,2-dioctadecanoyl-sn-glycerol 3-phosphate -> CDP-1,2-dioctadecanoylglycerol + Diphosphate  (cytosol)
   Genes: UGG_RS07635

18. Phosphatidylglycerol synthase (n-C18:0), EC 2.7.8.5
   CDP-1,2-dioctadecanoylglycerol + Glycerol 3-phosphate -> CMP + H+ + Phosphatidylglycerophosphate (dioctadecanoyl, n-C18:0)  (cytosol)
   Genes: UGG_RS07745

19. phosphatidylglycerol phosphate phosphatase (n-C18:0), EC 3.1.3.27
   H2O + Phosphatidylglycerophosphate (dioctadecanoyl, n-C18:0) -> Phosphatidylglycerol (dioctadecanoyl, n-C18:0) + phosphate  (cytosol)

20. stearoyl-cardiolipin synthase, EC 2.7.8.-
   2 Phosphatidylglycerol (dioctadecanoyl, n-C18:0) <-> cardiolipin (tetraoctadecanoyl, n-C18:0) + Glycerol  (cytosol)
   Genes: UGG_RS07925 or UGG_RS11945

21. myristoyl-cardiolipin synthase, EC 2.7.8.-
   2 Phosphatidylglycerol (ditetradecanoyl, n-C14:0) <-> cardiolipin (tetratetradecanoyl, n-C14:0) + Glycerol  (cytosol)
   Genes: UGG_RS07925 or UGG_RS11945

22. palmitoyl-cardiolipin synthase, EC 2.7.8.-
   2 Phosphatidylglycerol (dihexadecanoyl, n-C16:0) <-> cardiolipin (tetrahexadecanoyl, n-C16:0) + Glycerol  (cytosol)
   Genes: UGG_RS11945 or UGG_RS07925

23. anteisopentadecanoyl-cardiolipin synthase, EC 2.7.8.-
   2 Phosphatidylglycerol (12-methyl-tetradecanoyl, anteiso-C15) <-> cardiolipin (12-methyl-tetradecanoyl, anteiso-C15) + Glycerol  (cytosol)
   Genes: UGG_RS11945 or UGG_RS07925

24. anteisoheptadecanoyl-cardiolipin synthase, EC 2.7.8.-
   2 Phosphatidylglycerol (14-methyl-hexadecanoyl, anteiso-C17) <-> cardiolipin (14-methyl-hexadecanoyl, anteiso-C17) + Glycerol  (cytosol)
   Genes: UGG_RS11945 or UGG_RS07925

25. isotetradecanoyl-cardiolipin synthase, EC 2.7.8.-
   2 Phosphatidylglycerol (12-methyltridecanoyl, iso-C14) <-> cardiolipin (12-methyl-tridecanoyl, iso-C14) + Glycerol  (cytosol)
   Genes: UGG_RS07925 or UGG_RS11945

26. isopentadecanoyl-cardiolipin synthase, EC 2.7.8.-
   2 Phosphatidylglycerol (13-methyltetradecanoyl, iso-C15) <-> cardiolipin (13-methyl-tetradecanoyl, iso-C15) + Glycerol  (cytosol)
   Genes: UGG_RS07925 or UGG_RS11945

27. isohexadecanoyl-cardiolipin synthase, EC 2.7.8.-
   2 Phosphatidylglycerol (14-methylpentadecanoyl, iso-C16) <-> cardiolipin (14-methyl-pentadecanoyl, iso-C16) + Glycerol  (cytosol)
   Genes: UGG_RS11945 or UGG_RS07925

28. isoheptadecanoyl-cardiolipin synthase, EC 2.7.8.-
   2 Phosphatidylglycerol (15-methyl-hexadecanoyl, iso-C17) <-> cardiolipin (15-methyl-hexadecanoyl, iso-C17) + Glycerol  (cytosol)
   Genes: UGG_RS11945 or UGG_RS07925

29. Glycerol Kinase, EC 2.7.1.30
   ATP + Glycerol -> ADP + Glycerol 3-phosphate + H+  (cytosol)
   Genes: UGG_RS07825

30. glycerol-3-phosphate acyltransferase (C12:0), EC 2.3.1.15
   Dodecanoyl-ACP (n-C12:0ACP) + Glycerol 3-phosphate -> 1-acyl-sn-glycerol 3-phosphate(2-) + acyl carrier protein  (cytosol)
   Genes: UGG_RS07470 and UGG_RS08095

31. 1-tetradecanoyl-sn-glycerol 3-phosphate O-acyltransferase (n-C12:0), EC 2.3.1.51
   1-acyl-sn-glycerol 3-phosphate(2-) + Dodecanoyl-ACP (n-C12:0ACP) -> acyl carrier protein + 1,2-didodecanoyl-sn-glycerol 3-phosphate  (cytosol)
   Genes: UGG_RS09900

32. CDP-diacylglycerol synthetase (n-C12:0), EC 2.7.7.41
   CTP + H+ + 1,2-didodecanoyl-sn-glycerol 3-phosphate -> CDP-1,2-didodecanoylglycerol + Diphosphate  (cytosol)
   Genes: UGG_RS07635

33. Phosphatidylglycerol synthase (n-C12:0), EC 2.7.8.5
   CDP-1,2-didodecanoylglycerol + Glycerol 3-phosphate -> CMP + H+ + Phosphatidylglycerophosphate (didodecanoyl, n-C12:0)  (cytosol)
   Genes: UGG_RS07745

34. Lysophospholipase L1 (2-acylglycerophosphotidate, n-C12:0), EC 3.1.1.5
   1-acyl-sn-glycerol 3-phosphate(2-) + H2O -> laurate + Glycerol 3-phosphate + H+  (cytosol)
   Genes: UGG_RS07835 or UGG_RS10080

35. glycerol-3-phosphate acyltransferase (C14:0), EC 2.3.1.15
   Glycerol 3-phosphate + Myristoyl-ACP (n-C14:0ACP) -> 1-tetradecanoyl-sn-glycerol 3-phosphate + acyl carrier protein  (cytosol)
   Genes: UGG_RS08095 and UGG_RS07470

36. 1-tetradecanoyl-sn-glycerol 3-phosphate O-acyltransferase (n-C14:0), EC 2.3.1.51
   1-tetradecanoyl-sn-glycerol 3-phosphate + Myristoyl-ACP (n-C14:0ACP) -> acyl carrier protein + 1,2-ditetradecanoyl-sn-glycerol 3-phosphate  (cytosol)
   Genes: UGG_RS09900

37. Lysophospholipase L1 (2-acylglycerophosphotidate, n-C14:0), EC 3.1.1.5
   1-tetradecanoyl-sn-glycerol 3-phosphate + H2O -> Glycerol 3-phosphate + H+ + tetradecanoate (n-C14:0)  (cytosol)
   Genes: UGG_RS07835 or UGG_RS10080

38. glycerol-3-phosphate acyltransferase (C14:1), EC 2.3.1.15
   Glycerol 3-phosphate + cis-tetradec-7-enoyl-[acyl-carrier protein] (n-C14:1) -> 1-tetradec-7-enoyl-sn-glycerol 3-phosphate + acyl carrier protein  (cytosol)
   Genes: UGG_RS08095 and UGG_RS07470

39. 1-tetradec-7-enoyl-sn-glycerol 3-phosphate O-acyltransferase (n-C14:1), EC 2.3.1.51
   1-tetradec-7-enoyl-sn-glycerol 3-phosphate + cis-tetradec-7-enoyl-[acyl-carrier protein] (n-C14:1) -> acyl carrier protein + 1,2-ditetradec-7-enoyl-sn-glycerol 3-phosphate  (cytosol)
   Genes: UGG_RS09900

40. CDP-diacylglycerol synthetase (n-C14:1), EC 2.7.7.41
   CTP + H+ + 1,2-ditetradec-7-enoyl-sn-glycerol 3-phosphate -> CDP-1,2-ditetradec-7-enoylglycerol + Diphosphate  (cytosol)
   Genes: UGG_RS07635

41. Phosphatidylglycerol synthase (n-C14:1), EC 2.7.8.5
   CDP-1,2-ditetradec-7-enoylglycerol + Glycerol 3-phosphate -> CMP + H+ + Phosphatidylglycerophosphate (ditetradec-7-enoyl, n-C14:1)  (cytosol)
   Genes: UGG_RS07745

42. Lysophospholipase L1 (2-acylglycerophosphotidate, n-C14:1), EC 3.1.1.5
   1-tetradec-7-enoyl-sn-glycerol 3-phosphate + H2O -> Glycerol 3-phosphate + H+ + tetradecenoate (n-C14:1)  (cytosol)
   Genes: UGG_RS07835 or UGG_RS10080

43. glycerol-3-phosphate acyltransferase (C16:0), EC 2.3.1.15
   Glycerol 3-phosphate + Palmitoyl-ACP (n-C16:0ACP) -> 1-hexadecanoyl-sn-glycerol 3-phosphate + acyl carrier protein  (cytosol)
   Genes: UGG_RS07470 and UGG_RS08095

44. palmitoyl-1-acylglycerol-3-phosphate O-acyltransferase, EC 2.3.1.51
   1-hexadecanoyl-sn-glycerol 3-phosphate + Palmitoyl-CoA (n-C16:0CoA) -> CoA + 1,2-dihexadecanoyl-sn-glycerol 3-phosphate  (cytosol)
   Genes: UGG_RS09900

45. CDP-diacylglycerol synthetase (n-C16:0), EC 2.7.7.41
   CTP + H+ + 1,2-dihexadecanoyl-sn-glycerol 3-phosphate -> CDP-1,2-dihexadecanoylglycerol + Diphosphate  (cytosol)
   Genes: UGG_RS07635

46. Phosphatidylglycerol synthase (n-C16:0), EC 2.7.8.5
   CDP-1,2-dihexadecanoylglycerol + Glycerol 3-phosphate -> CMP + H+ + Phosphatidylglycerophosphate (dihexadecanoyl, n-C16:0)  (cytosol)
   Genes: UGG_RS07745

47. 1-hexadecanoyl-sn-glycerol 3-phosphate O-acyltransferase (n-C16:0), EC 2.3.1.51
   1-hexadecanoyl-sn-glycerol 3-phosphate + Palmitoyl-ACP (n-C16:0ACP) -> acyl carrier protein + 1,2-dihexadecanoyl-sn-glycerol 3-phosphate  (cytosol)
   Genes: UGG_RS09900

48. Lysophospholipase L1 (2-acylglycerophosphotidate, n-C16:0), EC 3.1.1.5
   1-hexadecanoyl-sn-glycerol 3-phosphate + H2O -> Glycerol 3-phosphate + H+ + Hexadecanoate (n-C16:0)  (cytosol)
   Genes: UGG_RS10080 or UGG_RS07835

49. glycerol-3-phosphate acyltransferase (C16:1), EC 2.3.1.15
   Glycerol 3-phosphate + cis-hexadec-9-enoyl-[acyl-carrier protein] (n-C16:1) -> 1-hexadec-9-enoyl-sn-glycerol 3-phosphate + acyl carrier protein  (cytosol)
   Genes: UGG_RS07470 and UGG_RS08095

50. 1-hexadec-7-enoyl-sn-glycerol 3-phosphate O-acyltransferase (n-C16:1), EC 2.3.1.51
   1-hexadec-9-enoyl-sn-glycerol 3-phosphate + cis-hexadec-9-enoyl-[acyl-carrier protein] (n-C16:1) -> acyl carrier protein + 1,2-dihexadec-9-enoyl-sn-glycerol 3-phosphate  (cytosol)
   Genes: UGG_RS09900

51. CDP-diacylglycerol synthetase (n-C16:1), EC 2.7.7.41
   CTP + H+ + 1,2-dihexadec-9-enoyl-sn-glycerol 3-phosphate -> CDP-1,2-dihexadec-9-enoylglycerol + Diphosphate  (cytosol)
   Genes: UGG_RS07635

52. Phosphatidylglycerol synthase (n-C16:1), EC 2.7.8.5
   CDP-1,2-dihexadec-9-enoylglycerol + Glycerol 3-phosphate -> CMP + H+ + Phosphatidylglycerophosphate (dihexadec-9-enoyl, n-C16:1)  (cytosol)
   Genes: UGG_RS07745

53. Lysophospholipase L1 (2-acylglycerophosphotidate, n-C16:1), EC 3.1.1.5
   1-hexadec-9-enoyl-sn-glycerol 3-phosphate + H2O -> Glycerol 3-phosphate + H+ + Hexadecenoate (n-C16:1)  (cytosol)
   Genes: UGG_RS10080 or UGG_RS07835

54. glycerol-3-phosphate acyltransferase (C18:0), EC 2.3.1.15
   Glycerol 3-phosphate + Octadecanoyl-ACP (n-C18:0ACP) -> 1-octadecanoyl-sn-glycerol 3-phosphate + acyl carrier protein  (cytosol)
   Genes: UGG_RS07470 and UGG_RS08095

55. 1-octadecanoyl-sn-glycerol 3-phosphate O-acyltransferase (n-C18:0), EC 2.3.1.51
   1-octadecanoyl-sn-glycerol 3-phosphate + Octadecanoyl-ACP (n-C18:0ACP) -> acyl carrier protein + 1,2-dioctadecanoyl-sn-glycerol 3-phosphate  (cytosol)
   Genes: UGG_RS09900

56. Phosphatidate phosphatase (n-C18:0), EC 3.1.3.4
   H2O + 1,2-dioctadecanoyl-sn-glycerol 3-phosphate -> 1,2-Diacyl-sn-glycerol (dioctadecanoyl, n-C18:0) + phosphate  (cytosol)

57. diacylglycerol kinase (n-C18:0), EC 2.7.1.107
   1,2-Diacyl-sn-glycerol (dioctadecanoyl, n-C18:0) + ATP -> ADP + H+ + 1,2-dioctadecanoyl-sn-glycerol 3-phosphate  (cytosol)
   Genes: UGG_RS09140

58. Lysophospholipase L1 (2-acylglycerophosphotidate, n-C18:0), EC 3.1.1.5
   1-octadecanoyl-sn-glycerol 3-phosphate + H2O -> Glycerol 3-phosphate + H+ + octadecanoate (n-C18:0)  (cytosol)
   Genes: UGG_RS10080 or UGG_RS07835

59. glycerol-3-phosphate acyltransferase (C18:1), EC 2.3.1.15
   Glycerol 3-phosphate + cis-octadec-11-enoyl-[acyl-carrier protein] (n-C18:1) -> 1-octadec-11-enoyl-sn-glycerol 3-phosphate + acyl carrier protein  (cytosol)
   Genes: UGG_RS07470 and UGG_RS08095

60. 1-octadec-7-enoyl-sn-glycerol 3-phosphate O-acyltransferase (n-C18:1), EC 2.3.1.51
   1-octadec-11-enoyl-sn-glycerol 3-phosphate + cis-octadec-11-enoyl-[acyl-carrier protein] (n-C18:1) -> acyl carrier protein + 1,2-dioctadec-11-enoyl-sn-glycerol 3-phosphate  (cytosol)
   Genes: UGG_RS09900

61. CDP-diacylglycerol synthetase (n-C18:1), EC 2.7.7.41
   CTP + H+ + 1,2-dioctadec-11-enoyl-sn-glycerol 3-phosphate -> CDP-1,2-dioctadec-11-enoylglycerol + Diphosphate  (cytosol)
   Genes: UGG_RS07635

62. Phosphatidylglycerol synthase (n-C18:1), EC 2.7.8.5
   CDP-1,2-dioctadec-11-enoylglycerol + Glycerol 3-phosphate -> CMP + H+ + Phosphatidylglycerophosphate (dioctadec-11-enoyl, n-C18:1)  (cytosol)
   Genes: UGG_RS07745

63. Lysophospholipase L1 (2-acylglycerophosphotidate, n-C18:1), EC 3.1.1.5
   1-octadec-11-enoyl-sn-glycerol 3-phosphate + H2O -> Glycerol 3-phosphate + H+ + octadecenoate (n-C18:1)  (cytosol)
   Genes: UGG_RS10080 or UGG_RS07835

64. anteisopentadecanoyl-glycerol-3-phosphate O-acyltransferase, EC 2.3.1.15
   fa4coa,Anteiso-C15:0 CoA Anteisopentadecanoyl-CoA + Glycerol 3-phosphate + H+ -> 1-anteisopentadecanoyl-sn-glycerol 3-phosphate (12-methyl-tetradecanoyl, anteiso-C15) + CoA  (cytosol)
   Genes: UGG_RS08095 and UGG_RS07470

65. anteisopentadecanoyl-1-acylglycerol-3-phosphate O-acyltransferase, EC 2.3.1.51
   1-anteisopentadecanoyl-sn-glycerol 3-phosphate (12-methyl-tetradecanoyl, anteiso-C15) + fa4coa,Anteiso-C15:0 CoA Anteisopentadecanoyl-CoA -> CoA + H+ + 1,2-dianteisopentadecanoyl-sn-glycerol 3-phosphate (12-methyl-tetradecanoyl, anteiso-C15)  (cytosol)
   Genes: UGG_RS09900

66. anteisopentadecanoyl-phosphatidate cytidylyltransferase, EC 2.7.7.41
   CTP + H+ + 1,2-dianteisopentadecanoyl-sn-glycerol 3-phosphate (12-methyl-tetradecanoyl, anteiso-C15) -> CDP-1,2-dianteisopentadecanoylglycerol (12-methyl-tetradecanoyl, anteiso-C15) + Diphosphate  (cytosol)
   Genes: UGG_RS07635

67. anteisopentadecanoyl-CDPdiacylglycerolsn-glycerol-3-phosphate 3-phosphatidyltransferase, EC 2.7.8.5
   CDP-1,2-dianteisopentadecanoylglycerol (12-methyl-tetradecanoyl, anteiso-C15) + Glycerol 3-phosphate -> CMP + H+ + Phosphatidylglycerophosphate (12-methyl-tetradecanoyl, anteiso-C15)  (cytosol)
   Genes: UGG_RS07745

68. anteisoheptadecanoyl-glycerol-3-phosphate O-acyltransferase, EC 2.3.1.15
   fa12coa,Anteiso-C17:0 CoA Anteisoheptadecanoyl-CoA + Glycerol 3-phosphate -> 1-anteisoheptadecanoyl-sn-glycerol 3-phosphate (14-methyl-hexadecanoyl, anteiso-C17) + CoA  (cytosol)
   Genes: UGG_RS07470 and UGG_RS08095

69. anteisoheptadecanoyl-1-acylglycerol-3-phosphate O-acyltransferase, EC 2.3.1.51
   1-anteisoheptadecanoyl-sn-glycerol 3-phosphate (14-methyl-hexadecanoyl, anteiso-C17) + fa12coa,Anteiso-C17:0 CoA Anteisoheptadecanoyl-CoA -> CoA + 1,2-dianteisoheptadecanoyl-sn-glycerol 3-phosphate (14-methyl-hexadecanoyl, anteiso-C17)  (cytosol)
   Genes: UGG_RS09900

70. anteisoheptadecanoyl-phosphatidate cytidylyltransferase, EC 2.7.7.41
   CTP + H+ + 1,2-dianteisoheptadecanoyl-sn-glycerol 3-phosphate (14-methyl-hexadecanoyl, anteiso-C17) -> CDP-1,2-dianteisoheptadecanoylglycerol (14-methyl-hexadecanoyl, anteiso-C17) + Diphosphate  (cytosol)
   Genes: UGG_RS07635

71. anteisoheptadecanoyl-CDPdiacylglycerolsn-glycerol-3-phosphate 3-phosphatidyltransferase, EC 2.7.8.5
   CDP-1,2-dianteisoheptadecanoylglycerol (14-methyl-hexadecanoyl, anteiso-C17) + Glycerol 3-phosphate -> CMP + H+ + Phosphatidylglycerophosphate (14-methyl-hexadecanoyl, anteiso-C17)  (cytosol)
   Genes: UGG_RS07745

72. anteisoheptadecanoyl-Phosphatidylglycerophosphate phosphohydrolase, EC 3.1.3.27
   H2O + Phosphatidylglycerophosphate (14-methyl-hexadecanoyl, anteiso-C17) -> Phosphatidylglycerol (14-methyl-hexadecanoyl, anteiso-C17) + phosphate  (cytosol)

73. anteisoheptadecanoyl-CDPdiacylglycerol-serine O-phosphatidyltransferase, EC 2.7.8.8
   CDP-1,2-dianteisoheptadecanoylglycerol (14-methyl-hexadecanoyl, anteiso-C17) + L-serine -> CMP + H+ + Phosphatidylserine (14-methyl-hexadecanoyl, anteiso-C17)  (cytosol)

74. anteisoheptadecanoyl-phosphatidylserine decarboxylase, EC 4.1.1.65
   H+ + Phosphatidylserine (14-methyl-hexadecanoyl, anteiso-C17) -> CO2 + Phosphatidylethanolamine (14-methyl-hexadecanoyl, anteiso-C17)  (cytosol)

75. anteisoheptadecanoyl-phosphatidic acid phosphatase, EC 3.1.3.4
   H2O + 1,2-dianteisoheptadecanoyl-sn-glycerol 3-phosphate (14-methyl-hexadecanoyl, anteiso-C17) -> 1,2-Dianteisoheptadecanoyl-sn-glycerol + phosphate  (cytosol)

76. anteisoheptadecanoyl-UDP-glucosyltransferase (monoglucosyl)
   1,2-Dianteisoheptadecanoyl-sn-glycerol + UDPglucose <-> H+ + Monoglucosyl-1,2 dianteisoheptadecanoylglycerol + UDP  (cytosol)
   Genes: UGG_RS06420

77. anteisoheptadecanoyl-UDP-glucosyltransferase (diglucosyl)
   Monoglucosyl-1,2 dianteisoheptadecanoylglycerol + UDPglucose <-> Diglucosyl-1,2 dianteisoheptadecanoylglycerol + H+ + UDP  (cytosol)
   Genes: UGG_RS06420

78. anteisoheptadecanoyl-Diacylglycerol kinase, EC 2.7.1.107
   1,2-Dianteisoheptadecanoyl-sn-glycerol + ATP -> ADP + H+ + 1,2-dianteisoheptadecanoyl-sn-glycerol 3-phosphate (14-methyl-hexadecanoyl, anteiso-C17)  (cytosol)
   Genes: UGG_RS09140

79. isotetradecanoyl-glycerol-3-phosphate O-acyltransferase, EC 2.3.1.15
   Glycerol 3-phosphate + H+ + fa1coa,Iso-C14:0 CoA Isotetradecanoyl-CoA -> 1-isotetradecanoyl-sn-glycerol 3-phosphate (12-methyl-tridecanoyl, iso-C14) + CoA  (cytosol)
   Genes: UGG_RS07470 and UGG_RS08095

80. isotetradecanoyl-1-acylglycerol-3-phosphate O-acyltransferase, EC 2.3.1.51
   1-isotetradecanoyl-sn-glycerol 3-phosphate (12-methyl-tridecanoyl, iso-C14) + fa1coa,Iso-C14:0 CoA Isotetradecanoyl-CoA -> CoA + H+ + 1,2-diisotetradecanoyl-sn-glycerol 3-phosphate (12-methyl-tridecanoyl, iso-C14)  (cytosol)
   Genes: UGG_RS09900

81. isotetradecanoyl-phosphatidate cytidylyltransferase, EC 2.7.7.41
   CTP + H+ + 1,2-diisotetradecanoyl-sn-glycerol 3-phosphate (12-methyl-tridecanoyl, iso-C14) -> CDP-1,2-diisotetradecanoylglycerol (12-methyl-tridecanoyl, iso-C14) + Diphosphate  (cytosol)
   Genes: UGG_RS07635

82. isotetradecanoyl-CDPdiacylglycerolsn-glycerol-3-phosphate 3-phosphatidyltransferase, EC 2.7.8.5
   CDP-1,2-diisotetradecanoylglycerol (12-methyl-tridecanoyl, iso-C14) + Glycerol 3-phosphate -> CMP + H+ + Phosphatidylglycerophosphate (12-methyltridecanoyl, iso-C14)  (cytosol)
   Genes: UGG_RS07745

83. isopentadecanoyl-glycerol-3-phosphate O-acyltransferase, EC 2.3.1.15
   Glycerol 3-phosphate + H+ + fa3coa,Iso-C15:0 CoA Isopentadecanoyl-CoA -> 1-isopentadecanoyl-sn-glycerol 3-phosphate (13-methyl-tetradecanoyl, iso-C15) + CoA  (cytosol)
   Genes: UGG_RS07470 and UGG_RS08095

84. isopentadecanoyl-1-acylglycerol-3-phosphate O-acyltransferase, EC 2.3.1.51
   1-isopentadecanoyl-sn-glycerol 3-phosphate (13-methyl-tetradecanoyl, iso-C15) + fa3coa,Iso-C15:0 CoA Isopentadecanoyl-CoA -> CoA + H+ + 1,2-diisopentadecanoyl-sn-glycerol 3-phosphate (13-methyl-tetradecanoyl, iso-C15)  (cytosol)
   Genes: UGG_RS09900

85. isopentadecanoyl-phosphatidate cytidylyltransferase, EC 2.7.7.41
   CTP + H+ + 1,2-diisopentadecanoyl-sn-glycerol 3-phosphate (13-methyl-tetradecanoyl, iso-C15) -> CDP-1,2-diisopentadecanoylglycerol (13-methyl-tetradecanoyl, iso-C15) + Diphosphate  (cytosol)
   Genes: UGG_RS07635

86. isopentadecanoyl-CDPdiacylglycerolsn-glycerol-3-phosphate 3-phosphatidyltransferase, EC 2.7.8.5
   CDP-1,2-diisopentadecanoylglycerol (13-methyl-tetradecanoyl, iso-C15) + Glycerol 3-phosphate -> CMP + H+ + Phosphatidylglycerophosphate (13-methyltetradecanoyl, iso-C15)  (cytosol)
   Genes: UGG_RS07745

87. isohexadecanoyl-glycerol-3-phosphate O-acyltransferase, EC 2.3.1.15
   Glycerol 3-phosphate + H+ + fa6coa,Iso-C16:0 CoA Isohexadecanoyl-CoA -> 1-isohexadecanoyl-sn-glycerol 3-phosphate (14-methyl-pentadecanoyl, iso-C16) + CoA  (cytosol)
   Genes: UGG_RS07470 and UGG_RS08095

88. isohexadecanoyl-1-acylglycerol-3-phosphate O-acyltransferase, EC 2.3.1.51
   1-isohexadecanoyl-sn-glycerol 3-phosphate (14-methyl-pentadecanoyl, iso-C16) + fa6coa,Iso-C16:0 CoA Isohexadecanoyl-CoA -> CoA + H+ + 1,2-diisohexadecanoyl-sn-glycerol 3-phosphate (14-methyl-pentadecanoyl, iso-C16)  (cytosol)
   Genes: UGG_RS09900

89. isohexadecanoyl-phosphatidate cytidylyltransferase, EC 2.7.7.41
   CTP + H+ + 1,2-diisohexadecanoyl-sn-glycerol 3-phosphate (14-methyl-pentadecanoyl, iso-C16) -> CDP-1,2-diisohexadecanoylglycerol (14-methyl-pentadecanoyl, iso-C16) + Diphosphate  (cytosol)
   Genes: UGG_RS07635

90. isohexadecanoyl-CDPdiacylglycerolsn-glycerol-3-phosphate 3-phosphatidyltransferase, EC 2.7.8.5
   CDP-1,2-diisohexadecanoylglycerol (14-methyl-pentadecanoyl, iso-C16) + Glycerol 3-phosphate -> CMP + H+ + Phosphatidylglycerophosphate (14-methylpentadecanoyl, iso-C16)  (cytosol)
   Genes: UGG_RS07745

91. isoheptadecanoyl-glycerol-3-phosphate O-acyltransferase, EC 2.3.1.15
   Glycerol 3-phosphate + fa11coa, Iso-C17:0 CoA Isoheptadecanoyl-CoA -> 1-isoheptadecanoyl-sn-glycerol 3-phosphate (15-methyl-hexadecanoyl, iso-C17) + CoA  (cytosol)
   Genes: UGG_RS07470 and UGG_RS08095

92. isoheptadecanoyl-1-acylglycerol-3-phosphate O-acyltransferase, EC 2.3.1.51
   1-isoheptadecanoyl-sn-glycerol 3-phosphate (15-methyl-hexadecanoyl, iso-C17) + fa11coa, Iso-C17:0 CoA Isoheptadecanoyl-CoA -> CoA + 1,2-diisoheptadecanoyl-sn-glycerol 3-phosphate (15-methyl-hexadecanoyl, iso-C17)  (cytosol)
   Genes: UGG_RS09900

93. isoheptadecanoyl-phosphatidate cytidylyltransferase, EC 2.7.7.41
   CTP + H+ + 1,2-diisoheptadecanoyl-sn-glycerol 3-phosphate (15-methyl-hexadecanoyl, iso-C17) -> CDP-1,2-diisoheptadecanoylglycerol (15-methyl-hexadecanoyl, iso-C17) + Diphosphate  (cytosol)
   Genes: UGG_RS07635

94. isoheptadecanoyl-CDPdiacylglycerolsn-glycerol-3-phosphate 3-phosphatidyltransferase, EC 2.7.8.5
   CDP-1,2-diisoheptadecanoylglycerol (15-methyl-hexadecanoyl, iso-C17) + Glycerol 3-phosphate -> CMP + H+ + Phosphatidylglycerophosphate (15-methyl-hexadecanoyl, iso-C17)  (cytosol)
   Genes: UGG_RS07745

95. isoheptadecanoyl-Phosphatidylglycerophosphate phosphohydrolase, EC 3.1.3.27
   H2O + Phosphatidylglycerophosphate (15-methyl-hexadecanoyl, iso-C17) -> Phosphatidylglycerol (15-methyl-hexadecanoyl, iso-C17) + phosphate  (cytosol)

96. isoheptadecanoyl-CDPdiacylglycerol-serine O-phosphatidyltransferase, EC 2.7.8.8
   CDP-1,2-diisoheptadecanoylglycerol (15-methyl-hexadecanoyl, iso-C17) + L-serine -> CMP + H+ + Phosphatidylserine (15-methyl-hexadecanoyl, iso-C17)  (cytosol)

97. isoheptadecanoyl-phosphatidylserine decarboxylase, EC 4.1.1.65
   H+ + Phosphatidylserine (15-methyl-hexadecanoyl, iso-C17) -> CO2 + Phosphatidylethanolamine (15-methyl-hexadecanoyl, iso-C17)  (cytosol)

98. isoheptadecanoyl-phosphatidic acid phosphatase, EC 3.1.3.4
   H2O + 1,2-diisoheptadecanoyl-sn-glycerol 3-phosphate (15-methyl-hexadecanoyl, iso-C17) -> 1,2-Diisoheptadecanoyl-sn-glycerol + phosphate  (cytosol)

99. isoheptadecanoyl-Diacylglycerol kinase, EC 2.7.1.107
   1,2-Diisoheptadecanoyl-sn-glycerol + ATP -> ADP + H+ + 1,2-diisoheptadecanoyl-sn-glycerol 3-phosphate (15-methyl-hexadecanoyl, iso-C17)  (cytosol)
   Genes: UGG_RS09140

100. glycerol-3-phosphate cytidylyltransferase, EC 2.7.7.39
   CTP + Glycerol 3-phosphate + H+ -> CDPglycerol + Diphosphate  (cytosol)
   Genes: UGG_RS04640

101. Glycerol-3-Phosphate Dehydrogenase (NAD), EC 1.1.1.94
   Glycerol 3-phosphate + NAD+ <-> Dihydroxyacetone phosphate + H+ + NADH  (cytosol)
   Genes: UGG_RS08675

102. Alkaline Phosphatase, EC 3.1.3.1
   Dihydroxyacetone phosphate + H2O -> glycerone + phosphate  (cytosol)
   Genes: UGG_RS14575

103. glycerol-3-phosphate dehydrogenase (NADP), EC 1.1.1.94
   Glycerol 3-phosphate + NADP+ -> Dihydroxyacetone phosphate + H+ + NADPH  (cytosol)
   Genes: UGG_RS08675

104. glycerol-3-phosphate dehydrogenase (ubiquinone-8), EC 1.1.99.5
   Glycerol 3-phosphate + Ubiquinone-8 -> Dihydroxyacetone phosphate + Ubiquinol-8  (cytosol)
   Genes: UGG_RS07830

105. glycerol-3-phosphate dehydrogenase (menaquinone-8), EC 1.1.99.5
   Glycerol 3-phosphate + Menaquinone 8 -> Dihydroxyacetone phosphate + Menaquinol 8  (cytosol)
   Genes: UGG_RS07830

106. glycerol-3-phosphate dehydrogenase (demethylmenaquinone-8), EC 1.1.99.5
   2-Demethylmenaquinone 8 + Glycerol 3-phosphate -> 2-Demethylmenaquinol 8 + Dihydroxyacetone phosphate  (cytosol)
   Genes: UGG_RS07830

107. glycerol 3 phosphate dehydrogenase FAD irreversible
   FAD + Glycerol 3-phosphate -> Dihydroxyacetone phosphate + FADH2  (cytosol)
   Genes: UGG_RS07830

108. Phosphatidylserine syntase (n-C18:0), EC 2.7.8.8
   CDP-1,2-dioctadecanoylglycerol + L-serine -> CMP + H+ + phosphatidylserine (dioctadecanoyl, n-C18:0)  (cytosol)

109. Phosphatidylserine decarboxylase (n-C18:0), EC 4.1.1.65
   H+ + phosphatidylserine (dioctadecanoyl, n-C18:0) -> CO2 + phosphatidylethanolamine (dioctadecanoyl, n-C18:0)  (cytosol)

110. anteisopentadecanoyl-UDP-glucosyltransferase (monoglucosyl)
   1,2-Dianteisopentadecanoyl-sn-glycerol + UDPglucose <-> H+ + Monoglucosyl-1,2 dianteisopentadecanoylglycerol + UDP  (cytosol)
   Genes: UGG_RS06420

111. anteisopentadecanoyl-UDP-glucosyltransferase (diglucosyl)
   Monoglucosyl-1,2 dianteisopentadecanoylglycerol + UDPglucose <-> Diglucosyl-1,2 dianteisopentadecanoylglycerol + H+ + UDP  (cytosol)
   Genes: UGG_RS06420

112. 6-carboxyhexanoate-CoA ligase, EC 6.2.1.14
   ATP + CoA + Pimelate -> AMP + Pimeloyl-CoA + Diphosphate  (cytosol)

113. diacylglycerol kinase (n-C12:0), EC 2.7.1.107
   1,2-Diacyl-sn-glycerol (didodecanoyl, n-C12:0) + ATP -> ADP + H+ + 1,2-didodecanoyl-sn-glycerol 3-phosphate  (cytosol)
   Genes: UGG_RS09140

114. diacylglycerol kinase (n-C14:0), EC 2.7.1.107
   1,2-Diacyl-sn-glycerol (ditetradecanoyl, n-C14:0) + ATP -> ADP + H+ + 1,2-ditetradecanoyl-sn-glycerol 3-phosphate  (cytosol)
   Genes: UGG_RS09140

115. diacylglycerol kinase (n-C14:1), EC 2.7.1.107
   1,2-Diacyl-sn-glycerol (ditetradec-7-enoyl, n-C14:1) + ATP -> ADP + H+ + 1,2-ditetradec-7-enoyl-sn-glycerol 3-phosphate  (cytosol)
   Genes: UGG_RS09140

116. diacylglycerol kinase (n-C16:0), EC 2.7.1.107
   1,2-Diacyl-sn-glycerol (dihexadecanoyl, n-C16:0) + ATP -> ADP + H+ + 1,2-dihexadecanoyl-sn-glycerol 3-phosphate  (cytosol)
   Genes: UGG_RS09140

117. diacylglycerol kinase (n-C16:1), EC 2.7.1.107
   1,2-Diacyl-sn-glycerol (dihexadec-9-enoyl, n-C16:1) + ATP -> ADP + H+ + 1,2-dihexadec-9-enoyl-sn-glycerol 3-phosphate  (cytosol)
   Genes: UGG_RS09140

118. diacylglycerol kinase (n-C18:1), EC 2.7.1.107
   1,2-Diacyl-sn-glycerol (dioctadec-11-enoyl, n-C18:1) + ATP -> ADP + H+ + 1,2-dioctadec-11-enoyl-sn-glycerol 3-phosphate  (cytosol)
   Genes: UGG_RS09140

119. Glycerophosphodiester Phosphodiesterase (Glycerophosphocholine), EC 3.1.4.2, 3.1.4.46
   sn-Glycero-3-phosphocholine + H2O -> Choline + Glycerol 3-phosphate + H+  (cytosol)
   Genes: (UGG_RS06920 or UGG_RS15170) or (UGG_RS06140 or UGG_RS09870 or UGG_RS16075)

120. anteisopentadecanoyl-Diacylglycerol kinase, EC 2.7.1.107
   1,2-Dianteisopentadecanoyl-sn-glycerol + ATP -> ADP + H+ + 1,2-dianteisopentadecanoyl-sn-glycerol 3-phosphate (12-methyl-tetradecanoyl, anteiso-C15)  (cytosol)
   Genes: UGG_RS09140

121. isohexadecanoyl-Diacylglycerol kinase, EC 2.7.1.107
   1,2-Diisohexadecanoyl-sn-glycerol + ATP -> ADP + H+ + 1,2-diisohexadecanoyl-sn-glycerol 3-phosphate (14-methyl-pentadecanoyl, iso-C16)  (cytosol)
   Genes: UGG_RS09140

122. isopentadecanoyl-Diacylglycerol kinase, EC 2.7.1.107
   1,2-Diisopentadecanoyl-sn-glycerol + ATP -> ADP + H+ + 1,2-diisopentadecanoyl-sn-glycerol 3-phosphate (13-methyl-tetradecanoyl, iso-C15)  (cytosol)
   Genes: UGG_RS09140

123. isotetradecanoyl-Diacylglycerol kinase, EC 2.7.1.107
   1,2-Diisotetradecanoyl-sn-glycerol + ATP -> ADP + H+ + 1,2-diisotetradecanoyl-sn-glycerol 3-phosphate (12-methyl-tridecanoyl, iso-C14)  (cytosol)
   Genes: UGG_RS09140

124. Lysophospholipase L1 (2-acylglycerophosphoethanolamine, n-C12:0), EC 3.1.1.5
   1-Acyl-sn-glycero-3-phosphoethanolamine (n-C12:0) + H2O -> laurate + sn-Glycero-3-phosphoethanolamine + H+  (cytosol)
   Genes: UGG_RS07835 or UGG_RS10080

125. Glycerophosphodiester phosphodiesterase (Glycerophosphoethanolamine), EC 3.1.4.46
   sn-Glycero-3-phosphoethanolamine + H2O -> Ethanolamine + Glycerol 3-phosphate + H+  (cytosol)
   Genes: (UGG_RS06920 or UGG_RS15170) or (UGG_RS09870 or UGG_RS16075 or UGG_RS06140)

126. Lysophospholipase L1 (2-acylglycerophosphoethanolamine, n-C14:0), EC 3.1.1.5
   1-Acyl-sn-glycero-3-phosphoethanolamine (n-C14:0) + H2O -> sn-Glycero-3-phosphoethanolamine + H+ + tetradecanoate (n-C14:0)  (cytosol)
   Genes: UGG_RS07835 or UGG_RS10080

127. Lysophospholipase L1 (2-acylglycerophosphoethanolamine, n-C14:1), EC 3.1.1.5
   1-Acyl-sn-glycero-3-phosphoethanolamine (n-C14:1) + H2O -> sn-Glycero-3-phosphoethanolamine + H+ + tetradecenoate (n-C14:1)  (cytosol)
   Genes: UGG_RS07835 or UGG_RS10080

128. Lysophospholipase L1 (2-acylglycerophosphoethanolamine, n-C16:0), EC 3.1.1.5
   1-Acyl-sn-glycero-3-phosphoethanolamine (n-C16:0) + H2O -> sn-Glycero-3-phosphoethanolamine + H+ + Hexadecanoate (n-C16:0)  (cytosol)
   Genes: UGG_RS07835 or UGG_RS10080

129. Lysophospholipase L1 (2-acylglycerophosphoethanolamine, n-C16:1), EC 3.1.1.5
   1-Acyl-sn-glycero-3-phosphoethanolamine (n-C16:1) + H2O -> sn-Glycero-3-phosphoethanolamine + H+ + Hexadecenoate (n-C16:1)  (cytosol)
   Genes: UGG_RS07835 or UGG_RS10080

130. Lysophospholipase L1 (2-acylglycerophosphoethanolamine, n-C18:0), EC 3.1.1.5
   1-Acyl-sn-glycero-3-phosphoethanolamine (n-C18:0) + H2O -> sn-Glycero-3-phosphoethanolamine + H+ + octadecanoate (n-C18:0)  (cytosol)
   Genes: UGG_RS10080 or UGG_RS07835

131. Lysophospholipase L1 (2-acylglycerophosphoethanolamine, n-C18:1), EC 3.1.1.5
   1-Acyl-sn-glycero-3-phosphoethanolamine (n-C18:1) + H2O -> sn-Glycero-3-phosphoethanolamine + H+ + octadecenoate (n-C18:1)  (cytosol)
   Genes: UGG_RS07835 or UGG_RS10080

132. Lysophospholipase L1 (2-acylglycerophosphoglycerol, n-C12:0), EC 3.1.1.5
   1-Acyl-sn-glycero-3-phosphoglycerol (n-C12:0) + H2O -> laurate + Glycerophosphoglycerol + H+  (cytosol)
   Genes: UGG_RS10080 or UGG_RS07835

133. Glycerophosphodiester phosphodiesterase (Glycerophosphoglycerol), EC 3.1.4.46
   Glycerophosphoglycerol + H2O -> Glycerol 3-phosphate + Glycerol + H+  (cytosol)
   Genes: (UGG_RS15170 or UGG_RS06920) or (UGG_RS09870 or UGG_RS16075 or UGG_RS06140)

134. Lysophospholipase L1 (2-acylglycerophosphoglycerol, n-C14:0), EC 3.1.1.5
   1-Acyl-sn-glycero-3-phosphoglycerol (n-C14:0) + H2O -> Glycerophosphoglycerol + H+ + tetradecanoate (n-C14:0)  (cytosol)
   Genes: UGG_RS10080 or UGG_RS07835

135. Lysophospholipase L1 (2-acylglycerophosphoglycerol, n-C14:1), EC 3.1.1.5
   1-Acyl-sn-glycero-3-phosphoglycerol (n-C14:1) + H2O -> Glycerophosphoglycerol + H+ + tetradecenoate (n-C14:1)  (cytosol)
   Genes: UGG_RS10080 or UGG_RS07835

136. Lysophospholipase L1 (2-acylglycerophosphoglycerol, n-C16:0), EC 3.1.1.5
   1-Acyl-sn-glycero-3-phosphoglycerol (n-C16:0) + H2O -> Glycerophosphoglycerol + H+ + Hexadecanoate (n-C16:0)  (cytosol)
   Genes: UGG_RS07835 or UGG_RS10080

137. Lysophospholipase L1 (2-acylglycerophosphoglycerol, n-C16:1), EC 3.1.1.5
   1-Acyl-sn-glycero-3-phosphoglycerol (n-C16:1) + H2O -> Glycerophosphoglycerol + H+ + Hexadecenoate (n-C16:1)  (cytosol)
   Genes: UGG_RS10080 or UGG_RS07835

138. Lysophospholipase L1 (2-acylglycerophosphoglycerol, n-C18:0), EC 3.1.1.5
   1-Acyl-sn-glycero-3-phosphoglycerol (n-C18:0) + H2O -> Glycerophosphoglycerol + H+ + octadecanoate (n-C18:0)  (cytosol)
   Genes: UGG_RS10080 or UGG_RS07835

139. Lysophospholipase L1 (2-acylglycerophosphoglycerol, n-C18:1), EC 3.1.1.5
   1-Acyl-sn-glycero-3-phosphoglycerol (n-C18:1) + H2O -> Glycerophosphoglycerol + H+ + octadecenoate (n-C18:1)  (cytosol)
   Genes: UGG_RS10080 or UGG_RS07835

140. Lysophospholipase L2 (2-acylglycerophosphotidate, n-C12:0), EC 3.1.1.5
   2-dodecanoyl-sn-glycerol 3-phosphate + H2O -> laurate + Glycerol 3-phosphate + 2 H+  (cytosol)
   Genes: UGG_RS07835 or UGG_RS10080

141. Lysophospholipase L2 (2-acylglycerophosphotidate, n-C14:0), EC 3.1.1.5
   2-tetradecanoyl-sn-glycerol 3-phosphate + H2O -> Glycerol 3-phosphate + 2 H+ + tetradecanoate (n-C14:0)  (cytosol)
   Genes: UGG_RS10080 or UGG_RS07835

142. Lysophospholipase L2 (2-acylglycerophosphotidate, n-C14:1), EC 3.1.1.5
   2-tetradec-7-enoyl-sn-glycerol 3-phosphate + H2O -> Glycerol 3-phosphate + 2 H+ + tetradecenoate (n-C14:1)  (cytosol)
   Genes: UGG_RS07835 or UGG_RS10080

143. Lysophospholipase L2 (2-acylglycerophosphotidate, n-C16:0), EC 3.1.1.5
   2-hexadecanoyl-sn-glycerol 3-phosphate + H2O -> Glycerol 3-phosphate + 2 H+ + Hexadecanoate (n-C16:0)  (cytosol)
   Genes: UGG_RS07835 or UGG_RS10080

144. Lysophospholipase L2 (2-acylglycerophosphotidate, n-C16:1), EC 3.1.1.5
   2-hexadec-9-enoyl-sn-glycerol 3-phosphate + H2O -> Glycerol 3-phosphate + 2 H+ + Hexadecenoate (n-C16:1)  (cytosol)
   Genes: UGG_RS07835 or UGG_RS10080

145. Lysophospholipase L2 (2-acylglycerophosphotidate, n-C18:0), EC 3.1.1.5
   2-octadecanoyl-sn-glycerol 3-phosphate + H2O -> Glycerol 3-phosphate + 2 H+ + octadecanoate (n-C18:0)  (cytosol)
   Genes: UGG_RS07835 or UGG_RS10080

146. Lysophospholipase L2 (2-acylglycerophosphotidate, n-C18:1), EC 3.1.1.5
   2-octadec-11-enoyl-sn-glycerol 3-phosphate + H2O -> Glycerol 3-phosphate + 2 H+ + octadecenoate (n-C18:1)  (cytosol)
   Genes: UGG_RS07835 or UGG_RS10080

147. Lysophospholipase L2 (2-acylglycerophosphoethanolamine, n-C12:0), EC 3.1.1.5
   2-Acyl-sn-glycero-3-phosphoethanolamine (n-C12:0) + H2O -> laurate + sn-Glycero-3-phosphoethanolamine + H+  (cytosol)
   Genes: UGG_RS10080 or UGG_RS07835

148. Lysophospholipase L2 (2-acylglycerophosphoethanolamine, n-C14:0), EC 3.1.1.5
   2-Acyl-sn-glycero-3-phosphoethanolamine (n-C14:0) + H2O -> sn-Glycero-3-phosphoethanolamine + H+ + tetradecanoate (n-C14:0)  (cytosol)
   Genes: UGG_RS10080 or UGG_RS07835

149. Lysophospholipase L2 (2-acylglycerophosphoethanolamine, n-C14:1), EC 3.1.1.5
   2-Acyl-sn-glycero-3-phosphoethanolamine (n-C14:1) + H2O -> sn-Glycero-3-phosphoethanolamine + H+ + tetradecenoate (n-C14:1)  (cytosol)
   Genes: UGG_RS07835 or UGG_RS10080

150. Lysophospholipase L2 (2-acylglycerophosphoethanolamine, n-C16:0), EC 3.1.1.5
   2-Acyl-sn-glycero-3-phosphoethanolamine (n-C16:0) + H2O -> sn-Glycero-3-phosphoethanolamine + H+ + Hexadecanoate (n-C16:0)  (cytosol)
   Genes: UGG_RS10080 or UGG_RS07835

151. Lysophospholipase L2 (2-acylglycerophosphoethanolamine, n-C16:1), EC 3.1.1.5
   2-Acyl-sn-glycero-3-phosphoethanolamine (n-C16:1) + H2O -> sn-Glycero-3-phosphoethanolamine + H+ + Hexadecenoate (n-C16:1)  (cytosol)
   Genes: UGG_RS10080 or UGG_RS07835

152. Lysophospholipase L2 (2-acylglycerophosphoethanolamine, n-C18:0), EC 3.1.1.5
   2-Acyl-sn-glycero-3-phosphoethanolamine (n-C18:0) + H2O -> sn-Glycero-3-phosphoethanolamine + H+ + octadecanoate (n-C18:0)  (cytosol)
   Genes: UGG_RS10080 or UGG_RS07835

153. Lysophospholipase L2 (2-acylglycerophosphoethanolamine, n-C18:1), EC 3.1.1.5
   2-Acyl-sn-glycero-3-phosphoethanolamine (n-C18:1) + H2O -> sn-Glycero-3-phosphoethanolamine + H+ + octadecenoate (n-C18:1)  (cytosol)
   Genes: UGG_RS10080 or UGG_RS07835

154. Lysophospholipase L2 (2-acylglycerophosphoglycerol, n-C12:0), EC 3.1.1.5
   2-Acyl-sn-glycero-3-phosphoglycerol (n-C12:0) + H2O -> laurate + Glycerophosphoglycerol + H+  (cytosol)
   Genes: UGG_RS10080 or UGG_RS07835

155. Lysophospholipase L2 (2-acylglycerophosphoglycerol, n-C14:0), EC 3.1.1.5
   2-Acyl-sn-glycero-3-phosphoglycerol (n-C14:0) + H2O -> Glycerophosphoglycerol + H+ + tetradecanoate (n-C14:0)  (cytosol)
   Genes: UGG_RS10080 or UGG_RS07835

156. Lysophospholipase L2 (2-acylglycerophosphoglycerol, n-C14:1), EC 3.1.1.5
   2-Acyl-sn-glycero-3-phosphoglycerol (n-C14:1) + H2O -> Glycerophosphoglycerol + H+ + tetradecenoate (n-C14:1)  (cytosol)
   Genes: UGG_RS10080 or UGG_RS07835

157. Lysophospholipase L2 (2-acylglycerophosphoglycerol, n-C16:0), EC 3.1.1.5
   2-Acyl-sn-glycero-3-phosphoglycerol (n-C16:0) + H2O -> Glycerophosphoglycerol + H+ + Hexadecanoate (n-C16:0)  (cytosol)
   Genes: UGG_RS07835 or UGG_RS10080

158. Lysophospholipase L2 (2-acylglycerophosphoglycerol, n-C16:1), EC 3.1.1.5
   2-Acyl-sn-glycero-3-phosphoglycerol (n-C16:1) + H2O -> Glycerophosphoglycerol + H+ + Hexadecenoate (n-C16:1)  (cytosol)
   Genes: UGG_RS07835 or UGG_RS10080

159. Lysophospholipase L2 (2-acylglycerophosphoglycerol, n-C18:0), EC 3.1.1.5
   2-Acyl-sn-glycero-3-phosphoglycerol (n-C18:0) + H2O -> Glycerophosphoglycerol + H+ + octadecanoate (n-C18:0)  (cytosol)
   Genes: UGG_RS07835 or UGG_RS10080

160. Lysophospholipase L2 (2-acylglycerophosphoglycerol, n-C18:1), EC 3.1.1.5
   2-Acyl-sn-glycero-3-phosphoglycerol (n-C18:1) + H2O -> Glycerophosphoglycerol + H+ + octadecenoate (n-C18:1)  (cytosol)
   Genes: UGG_RS07835 or UGG_RS10080